Gut microbiome atlas model msp_0856: D-Glutamine and D-glutamate metabolism
Organism: [Clostridium] sp. 28 17 & CAG:470 (metagenomic species pangenome msp_0856)
3 reactions.
The model file names no subsystems; reactions are grouped by the subsystem or pathway that their identifiers have in BiGG, VMH, KEGG or MetaCyc, so a group may be only a fragment of its pathway.

1. L-Glutamate racemase (rxn00193), EC 5.1.1.3
   L-Glutamate ⇌ D-Glutamate  (cytosol)

2. UDP-N-acetylmuramoyl-L-alanine:D-glutamate ligase(ADP-forming) (rxn02008), EC 6.3.2.9
   ATP + D-Glutamate + UDP-N-acetylmuramoyl-L-alanine → ADP + Phosphate + H+ + UDP-N-acetylmuramoyl-L-alanyl-D-glutamate  (cytosol)

3. UDP-N-acetylmuramate:L-alanine ligase (ADP-forming) (rxn02286), EC 6.3.2.8
   ATP + L-Alanine + UDP-MurNAc → ADP + Phosphate + H+ + UDP-N-acetylmuramoyl-L-alanine  (cytosol)